AGORA2 Enterococcus faecium 1231501: Glutathione metabolism
Organism: Enterococcus faecium 1231501
8 reactions and 12 genes.

reaction | equation | compartment | EC | gene rule | PMID
Alanyl Aminopeptidase (Cys-Gly) | L-cysteinylglycine + Water → L-cysteine + Glycine | cytosol | 3.4.11.1, 3.4.11.2, 3.4.11.23, 3.4.13.-, 3.4.13.18 | EFRG_RS13315 or EFRG_RS13080 or EFRG_RS14930 | -
Gamma-Glutamylcysteine Synthetase | ATP + L-cysteine + L-glutamate → ADP + gamma-L-Glutamyl-L-cysteine + proton + hydrogenphosphate | cytosol | 6.3.2.2 | EFRG_RS15615 | -
Glutathione Synthetase | ATP + gamma-L-Glutamyl-L-cysteine + Glycine → ADP + Reduced glutathione + proton + hydrogenphosphate | cytosol | 6.3.2.3 | EFRG_RS15615 | -
glutathione:NADP+ oxidoreductase (CoA-acylating) | Coenzyme A + Reduced glutathione + Nicotinamide adenine dinucleotide phosphate ⇌ CoA-glutathione + Nicotinamide adenine dinucleotide phosphate - reduced | cytosol | - | WP_002307903.1 or EFRG_RS06970 or EFRG_RS18335 | -
Glutathione: 15-HPETE oxidoreductase | 15(S)-HPETE(1-) + 2 Reduced glutathione ⇌ Oxidized glutathione + Water + (15S)-15-Hydroxy-5,8,11-cis-13-trans-eicosatetraenoate | cytosol | - | E6A31_RS02015 [WP_002289440.1] | -
glutathione disulfide reductase | 2 Reduced glutathione + Nicotinamide adenine dinucleotide phosphate ⇌ Oxidized glutathione + proton + Nicotinamide adenine dinucleotide phosphate - reduced | cytosol | 1.8.1.7 | EFRG_RS17880 or WP_002301479.1 | -
Glutathione Peroxidase | 2 Reduced glutathione + Hydrogen peroxide → Oxidized glutathione + 2 Water | cytosol | 1.11.1.9 | E6A31_RS02015 [WP_002289440.1] or E6A31_RS02015 [WP_002289440.1] | -
trypanothione:hydroperoxide oxidoreductase | N1,N8-Bis(glutathionyl)spermidine + Hydroperoxide ⇌ Water + ROH + Trypanothione disulfide | cytosol | - | WP_002290708.1 or WP_002307605.1 | -